Purine metabolism in Pediococcus claussenii (strain ATCC BAA-344 / DSM 14800 / JCM 18046 / KCTC 3811 / P06)
Subsystem of Path2Models BMID000000140921, a genome-scale metabolic model of Pediococcus claussenii (strain ATCC BAA-344 / DSM 14800 / JCM 18046 / KCTC 3811 / P06). It holds 49 reactions and 40 genes.
The model assigns no subsystems; reactions are grouped by the KEGG pathway of their KEGG reaction, so a group may be only a fragment of its pathway. Arrows are two-way because the pipeline did not curate directions.

reaction | equation | compartment | EC | gene rule | PMID
ATP:pyruvate 2-O-phosphotransferase | pyruvate + ATP <=> H(+) + ADP + phosphoenolpyruvate | intracellular | 2.7.1.40 | PECL_894 or PECL_1546 | -
GTP:pyruvate 2-O-phosphotransferase | H(+) + pyruvate + GTP <=> H(+) + GDP(2-) + phosphoenolpyruvate | intracellular | 2.7.1.40 | PECL_894 or PECL_1546 | -
2'-Deoxyguanosine 5'-diphosphate:oxidized-thioredoxin 2'-oxidoreductase | thioredoxin + GDP(2-) <=> thioredoxin disulfide + H2O + dGDP | intracellular | 1.17.4.1 | PECL_489 or PECL_490 | -
ATP:dGMP phosphotransferase | dGDP + ADP <=> ATP + dGMP(2-) | intracellular | 2.7.4.12, 2.7.4.8 | PECL_1055 or PECL_1453 | -
2'-Deoxyguanosine 5'-triphosphate diphosphohydrolase | H2O + dGTP(3-) <=> H(+) + diphosphate(3-) + dGMP(2-) | intracellular | 3.5.4.25, 3.6.1.-, 3.6.1.19, 3.6.1.23, 3.6.1.55, 3.6.1.56 | PECL_730 | -
ATP:polynucleotide adenylyltransferase | ATP + A 3'-phosphopolynucleotide <=> diphosphate(3-) + A 3'-phosphopolynucleotide | intracellular | 2.7.7.19, 2.7.7.48, 2.7.7.6 | PECL_1054 or PECL_1281 or PECL_1313 or PECL_1314 or PECL_216 | -
GTP:RNA guanylyltransferase (DNA-directed) | A 3'-phosphopolynucleotide + GTP <=> diphosphate(3-) + A 3'-phosphopolynucleotide | intracellular | 2.7.7.48, 2.7.7.6 | PECL_1054 or PECL_1281 or PECL_1313 or PECL_1314 or PECL_216 | -
Deoxyadenosine 5'-triphosphate:DNA deoxynucleotidyltransferase (DNA-directed) | diphosphate(3-) + DNA <=> dATP + DNA | intracellular | 2.7.7.7 | PECL_1142 or PECL_3 or PECL_496 or PECL_501 or PECL_567 or PECL_846 or PECL_891 or PECL_985 | -
2'-Deoxyadenosine 5'-triphosphate:oxydized-thioredoxin 2'-oxidoreductase | thioredoxin + ATP <=> thioredoxin disulfide + H2O + dATP | intracellular | 1.17.4.2 | PECL_629 | -
ATP:dADP phosphotransferase | ATP + dADP <=> dATP + ADP | intracellular | 2.7.4.6 | PECL_1546 or PECL_894 | -
dATP:pyruvate 2-O-phosphotransferase | pyruvate + dATP <=> H(+) + dADP + phosphoenolpyruvate | intracellular | 2.7.1.40 | PECL_894 or PECL_1546 | -
2'-Deoxyadenosine 5'-diphosphate:oxidized-thioredoxin 2'-oxidoreductase | thioredoxin + ADP <=> thioredoxin disulfide + H2O + dADP | intracellular | 1.17.4.1 | PECL_489 or PECL_490 | -
ATP:dAMP phosphotransferase | dADP + ADP <=> ATP + dAMP | intracellular | 2.7.4.11, 2.7.4.3 | PECL_1285 | -
2'-Deoxyguanosine 5'-triphosphate:oxydized-thioredoxin 2'-oxidoreductase | thioredoxin + GTP <=> thioredoxin disulfide + H2O + dGTP(3-) | intracellular | 1.17.4.2 | PECL_629 | -
ATP:dGDP phosphotransferase | H(+) + ATP + dGDP <=> dGTP(3-) + ADP | intracellular | 2.7.4.6 | PECL_1546 or PECL_894 | -
Deoxyguanosine 5'-triphosphate:DNA deoxynucleotidyltransferase (DNA-directed) | diphosphate(3-) + DNA <=> dGTP(3-) + DNA | intracellular | 2.7.7.7 | PECL_1142 or PECL_3 or PECL_496 or PECL_501 or PECL_567 or PECL_846 or PECL_891 or PECL_985 | -
dGTP:pyruvate 2-O-phosphotransferase | pyruvate + dGTP(3-) <=> H(+) + dGDP + phosphoenolpyruvate | intracellular | 2.7.1.40 | PECL_894 or PECL_1546 | -
AMP:diphosphate phospho-D-ribosyltransferase | adenine + 5-phosphoribosyl diphosphate <=> diphosphate(3-) + AMP | intracellular | 2.4.2.7, 2.4.2.8 | PECL_866 | -
Xanthosine-5'-phosphate:ammonia ligase (AMP-forming) | 2 H(+) + diphosphate(3-) + GMP(3-) + AMP <=> NH4(+) + 5'-xanthylate(2-) + ATP | intracellular | 6.3.4.1, 6.3.5.2 | PECL_1355 | -
inosine-5'-phosphate:NADP+ oxidoreductase (aminating) | 2 H(+) + GMP(3-) + NADPH <=> IMP(2-) + NH4(+) + NADP(+) | intracellular | 1.6.6.8, 1.7.1.7 | PECL_187 | -
IMP:L-aspartate ligase (GDP-forming) | H(+) + IMP(2-) + L-aspartate(1-) + GTP <=> 2 H(+) + GDP(2-) + N(6)-(1,2-dicarboxylatoethyl)-AMP(4-) + phosphate | intracellular | 6.3.4.4 | PECL_791 | -
N6-(1,2-dicarboxyethyl)AMP AMP-lyase (fumarate-forming) | AMP + fumarate(2-) <=> N(6)-(1,2-dicarboxylatoethyl)-AMP(4-) | intracellular | 4.3.2.2 | PECL_792 | -
ATP:GMP phosphotransferase | H(+) + GMP(3-) + ATP <=> GDP(2-) + ADP | intracellular | 2.7.4.8 | PECL_1055 or PECL_1453 | -
ATP:GDP phosphotransferase | H(+) + GTP + ADP <=> ATP + GDP(2-) | intracellular | 2.7.4.6, 2.7.4.8 | PECL_1546 or PECL_894 | -
IMP:NAD+ oxidoreductase | H(+) + NADH(2-) + 5'-xanthylate(2-) <=> IMP(2-) + H2O + NAD(+) | intracellular | 1.1.1.205 | PECL_1650 | -
IMP:diphosphate phospho-D-ribosyltransferase | hypoxanthine + 5-phosphoribosyl diphosphate <=> diphosphate(3-) + IMP(2-) | intracellular | 2.4.2.8 | PECL_272 | -
Inosine 5'-triphosphate pyrophosphohydrolase | H2O + ITP(3-) <=> H(+) + diphosphate(3-) + IMP(2-) | intracellular | 3.6.1.-, 3.6.1.19, 3.6.1.8 | PECL_730 | -
5'-Inosinate phosphoribohydrolase | hypoxanthine + D-ribose 5-phosphate <=> IMP(2-) + H2O | intracellular | 3.2.2.12 | PECL_272 | -
Xanthosine-5'-phosphate:L-glutamine amido-ligase (AMP-forming) | H2O + 5'-xanthylate(2-) + ATP + L-glutamine zwitterion <=> 2 H(+) + diphosphate(3-) + GMP(3-) + AMP + L-glutamate | intracellular | 6.3.4.1, 6.3.5.2 | PECL_1355 | -
GMP:diphosphate 5-phospho-alpha-D-ribosyltransferase | guanine + 5-phosphoribosyl diphosphate <=> diphosphate(3-) + GMP(3-) | intracellular | 2.4.2.22, 2.4.2.7, 2.4.2.8 | PECL_272 or PECL_1270 or PECL_866 | -
GTP diphosphohydrolase (diphosphate-forming) | H2O + GTP <=> H(+) + diphosphate(3-) + GMP(3-) | intracellular | 3.5.4.25, 3.6.1.19, 3.6.1.55, 3.6.1.8, 3.6.1.9 | PECL_730 | -
XMP:pyrophosphate phosphoribosyltransferase | 9H-xanthine + 5-phosphoribosyl diphosphate <=> diphosphate(3-) + 5'-xanthylate(2-) | intracellular | 2.4.2.22, 2.4.2.8 | PECL_272 or PECL_1270 | -
XTP pyrophosphohydrolase | H(+) + diphosphate(3-) + 5'-xanthylate(2-) <=> XTP(3-) + H2O | intracellular | 3.6.1.-, 3.6.1.19 | PECL_730 | -
2'-Deoxyinosine-5'-triphosphate pyrophosphohydrolase | dITP + H2O <=> H(+) + diphosphate(3-) + dIMP | intracellular | 3.6.1.-, 3.6.1.19 | PECL_730 | -
1-(5'-Phosphoribosyl)-5-amino-4-imidazolecarboxamide:pyrophosphate phosphoribosyltransferase | 5-phosphoribosyl diphosphate + 5-amino-4-imidazolecarboxyamide <=> diphosphate(3-) + 5-amino-1-(5-phospho-D-ribosyl)imidazole-4-carboxamide(2-) | intracellular | 2.4.2.7 | PECL_866 | -
1-(5'-Phosphoribosyl)-5-amino-4-(N-succinocarboxamide)-imidazole AMP-lyase | (2S)-2-[5-amino-1-(5-O-phosphonato-beta-D-ribosyl)imidazole-4-carboxamido]succinate <=> 5-amino-1-(5-phospho-D-ribosyl)imidazole-4-carboxamide(2-) + fumarate(2-) | intracellular | 4.3.2.2 | PECL_792 | -
10-Formyltetrahydrofolate:5'-phosphoribosyl-5-amino-4-imidazolecarboxamide formyltransferase | 10-formyltetrahydrofolate(2-) + 5-amino-1-(5-phospho-D-ribosyl)imidazole-4-carboxamide(2-) <=> 5-formamido-1-(5-phospho-D-ribosyl)imidazole-4-carboxamide(2-) + (6S)-5,6,7,8-tetrahydrofolate | intracellular | 2.1.2.3 | PECL_1010 | -
10-Formyltetrahydrofolate:5'-phosphoribosylglycinamide formyltransferase | H(+) + N(2)-formyl-N(1)-(5-phospho-D-ribosyl)glycinamide(2-) + (6S)-5,6,7,8-tetrahydrofolate <=> 10-formyltetrahydrofolate(2-) + N(1)-(5-phospho-D-ribosyl)glycinamide(1-) | intracellular | 2.1.2.2 | PECL_1010 | -
ATP:carbamate phosphotransferase | 2 H(+) + carbamoyl phosphate(2-) + ADP <=> CO(2) + NH4(+) + ATP | intracellular | 2.7.2.2 | PECL_1705 | -
ATP:D-ribose-5-phosphate diphosphotransferase | H(+) + AMP + 5-phosphoribosyl diphosphate <=> ATP + D-ribose 5-phosphate | intracellular | 2.7.6.1 | PECL_165 or PECL_824 | -
D-Ribose 1,5-phosphomutase | alpha-D-ribose 1-phosphate(2-) <=> D-ribose 5-phosphate | intracellular | 5.4.2.2, 5.4.2.7 | PECL_538 | -
ADP-ribose ribophosphohydrolase | H2O + ADP-D-ribose <=> 2 H(+) + AMP + D-ribose 5-phosphate | intracellular | 3.6.1.-, 3.6.1.13, 3.6.1.21, 3.6.1.53 | PECL_815 | -
ATP:ADP phosphatransferase | ATP + ADP <=> ATP + ADP | intracellular | 2.4.2.12, 2.7.4.6, 3.6.4.10 | PECL_1546 or PECL_894 | -
ATP:AMP phosphotransferase | AMP + ATP <=> 2 ADP | intracellular | 2.7.4.3 | PECL_1285 | -
ATP:IDP phosphotransferase | H(+) + ATP + IDP <=> ITP(3-) + ADP | intracellular | 2.7.4.6 | PECL_1546 | -
guanosine 3'-diphosphate 5'-triphosphate 5'-phosphohydrolase | 2 H(+) + guanosine 3',5'-bis(diphosphate) + phosphate <=> H(+) + guanosine 3'-diphosphate 5'-triphosphate + H2O | intracellular | 3.6.1.11, 3.6.1.40 | PECL_84 | -
ATP:GTP 3'-diphosphotransferase | H(+) + AMP + guanosine 3'-diphosphate 5'-triphosphate <=> ATP + GTP | intracellular | 2.7.6.5 | PECL_787 or PECL_964 | -
ATP:dIDP phosphotransferase | dIDP + ATP <=> dITP + ADP | intracellular | 2.7.4.6 | PECL_1546 | -
5-amino-1-(5-phospho-D-ribosyl)imidazole:carbon-dioxide ligase (ADP-forming) | 2 H(+) + 5-carboxylatoamino-1-(5-O-phosphonato-D-ribosyl)imidazole(3-) + ADP + phosphate <=> ATP + 5-amino-1-(5-phosphonato-D-ribosyl)imidazol-3-ium + bicarbonate | intracellular | 6.3.4.18 | PECL_1269 | -

Genes: PECL_894, PECL_1546, PECL_165, PECL_824, PECL_538, PECL_489, PECL_490, PECL_792, PECL_1054, PECL_1281, PECL_1313, PECL_1314, PECL_216, PECL_629, PECL_1142, PECL_3, PECL_496, PECL_501, PECL_567, PECL_846, PECL_891, PECL_985, PECL_1285, PECL_791, PECL_866, PECL_187, PECL_1650, PECL_1355, PECL_272, PECL_1270, PECL_1055, PECL_1453, PECL_84, PECL_787, PECL_964, PECL_730, PECL_815, PECL_1705, PECL_1269, PECL_1010